Valine, leucine and isoleucine biosynthesis in Alteromonas stellipolaris
Subsystem of KBase model GCF_001562115.1, a genome-scale metabolic model of Alteromonas stellipolaris. It holds 9 reactions and 9 genes.
The model file names no subsystems; reactions are grouped by the subsystem or pathway that their identifiers have in BiGG, VMH, KEGG or MetaCyc, so a group may be only a fragment of its pathway.

reaction | equation | compartment | EC | gene rule | PMID
acetyl-CoA:3-methyl-2-oxobutanoate C-acetyltransferase (thioester-hydrolysing, carboxymethyl-forming) | H2O + Acetyl-CoA + 3-Methyl-2-oxobutanoate -> CoA + H+ + 2-Isopropylmalate | cytosol | 2.3.3.13, 4.1.3.12 | AVL57_RS04480 | -
2-Isopropylmalate hydro-lyase | 2-Isopropylmalate <-> H2O + 2-Isopropylmaleate | cytosol | 4.2.1.33 | (AVL57_RS04465 and AVL57_RS14455) or (AVL57_RS14460 and AVL57_RS04470) or (AVL57_RS14460 and AVL57_RS04465 and AVL57_RS14455 and AVL57_RS04470) | -
3-Isopropylmalate hydro-lyase | 3-Isopropylmalate <-> H2O + 2-Isopropylmaleate | cytosol | 4.2.1.33 | (AVL57_RS04465 and AVL57_RS14455) or (AVL57_RS14460 and AVL57_RS04470) or (AVL57_RS14460 and AVL57_RS04465 and AVL57_RS14455 and AVL57_RS04470) | -
(S)-2-Aceto-2-hydroxybutanoate:NADP+ oxidoreductase (isomerizing) | 2-Aceto-2-hydroxybutanoate <-> (R)-3-Hydroxy-3-methyl-2-oxopentanoate | cytosol | 1.1.1.86, 5.4.99.3 | AVL57_RS19420 | -
(R)-2,3-Dihydroxy-3-methylpentanoate:NADP+ oxidoreductase (isomerizing) | NADP + 2,3-Dihydroxy-3-methylvalerate <-> NADPH + H+ + (R)-3-Hydroxy-3-methyl-2-oxopentanoate | cytosol | 1.1.1.86 | AVL57_RS19420 | -
3-Isopropylmalate:NAD+ oxidoreductase | NAD + 3-Isopropylmalate <-> NADH + H+ + 2-isopropyl-3-oxosuccinate | cytosol | 1.1.1.85 | AVL57_RS04475 | -
L-Isoleucine:NAD+ oxidoreductase(deaminating) | H2O + NAD + L-Isoleucine <-> NADH + NH3 + H+ + 3MOP | cytosol | 1.4.1.9 | AVL57_RS09450 | -
(R)-2,3-Dihydroxy-3-methylpentanoate hydro-lyase | 2,3-Dihydroxy-3-methylvalerate -> H2O + 3MOP | cytosol | 4.2.1.9 | AVL57_RS19395 | -
(R)-2,3-Dihydroxy-3-methylbutanoate:NADP+ oxidoreductase (isomerizing) | NADP + 2,3-Dihydroxy-isovalerate <-> NADPH + H+ + 2-Oxo-3-hydroxyisovalerate | cytosol | 1.1.1.86 | AVL57_RS19420 | -

Genes: AVL57_RS04480, AVL57_RS19420, AVL57_RS04465, AVL57_RS14455, AVL57_RS14460, AVL57_RS04470, AVL57_RS04475, AVL57_RS09450, AVL57_RS19395